Pathway: Metabolic pathways - Pseudomonas tohonis (part 3 of 10)
KEGG pathway ptw01100
Organism: Pseudomonas tohonis (Prokaryotes > Bacteria > other Gammaproteobacteria > Pseudomonas)
Derived from the reference map by orthology, which does not show that the pathway is active here.

Methionine salvage pathway (module M00034, complete in this genome)
(11) 4-Methylthio-2-oxobutanoic acid <=> L-Methionine. 4-Methylthio-2-oxobutanoic acid + L-Glutamate <=> L-Methionine + 2-Oxoglutarate (R07396, EC 2.6.1.57). Catalysed by aromatic-amino-acid transaminase: aspC (TUM18999_16840).

Leucine degradation, leucine => acetoacetate + acetyl-CoA (module M00036, complete in this genome)
(1) L-Leucine <=> 4-Methyl-2-oxopentanoate. L-Leucine + 2-Oxoglutarate <=> 4-Methyl-2-oxopentanoate + L-Glutamate (R01090, EC 2.6.1.42). Catalysed by branched-chain amino acid aminotransferase: ilvE.
(2) 4-Methyl-2-oxopentanoate + Enzyme N6-(lipoyl)lysine => [Dihydrolipoyllysine-residue (2-methylpropanoyl)transferase] S-(3-methylbutanoyl)dihydrolipoyllysine. 4-Methyl-2-oxopentanoate + Thiamin diphosphate <=> 3-Methyl-1-hydroxybutyl-ThPP + CO2 (R07601, EC 1.2.4.4). Catalysed by 2-oxoisovalerate dehydrogenase E1 component subunit alpha: TUM18999_50520; 2-oxoisovalerate dehydrogenase E1 component subunit beta: TUM18999_50510. Then: 3-Methyl-1-hydroxybutyl-ThPP + Enzyme N6-(lipoyl)lysine <=> [Dihydrolipoyllysine-residue (2-methylpropanoyl)transferase] S-(3-methylbutanoyl)dihydrolipoyllysine + Thiamin diphosphate (R07602, EC 1.2.4.4). Catalysed by 2-oxoisovalerate dehydrogenase E1 component subunit alpha: TUM18999_50520; 2-oxoisovalerate dehydrogenase E1 component subunit beta: TUM18999_50510.
(3) [Dihydrolipoyllysine-residue (2-methylpropanoyl)transferase] S-(3-methylbutanoyl)dihydrolipoyllysine <=> 3-Methylbutanoyl-CoA + Enzyme N6-(dihydrolipoyl)lysine. 3-Methylbutanoyl-CoA + Enzyme N6-(dihydrolipoyl)lysine <=> CoA + [Dihydrolipoyllysine-residue (2-methylpropanoyl)transferase] S-(3-methylbutanoyl)dihydrolipoyllysine (R04097, EC 2.3.1.168). Catalysed by 2-oxoisovalerate dehydrogenase E2 component (dihydrolipoyl transacylase): TUM18999_50500.
(4) Enzyme N6-(dihydrolipoyl)lysine <=> Enzyme N6-(lipoyl)lysine. Reaction R07618 (lpdG, lpd3), as in step 6 of module M00009.
(5) From the product of step 3: 3-Methylbutanoyl-CoA <=> 3-Methylcrotonyl-CoA. 3-Methylbutanoyl-CoA + FAD <=> 3-Methylcrotonyl-CoA + FADH2 (R04095, EC 1.3.8.4, 1.3.8.7). Catalysed by acyl-CoA dehydrogenase: TUM18999_36590, TUM18999_38310, TUM18999_55420; isovaleryl-CoA dehydrogenase: TUM18999_24160.
(6) 3-Methylcrotonyl-CoA <=> 3-Methylglutaconyl-CoA. ATP + 3-Methylcrotonyl-CoA + HCO3- <=> ADP + Orthophosphate + 3-Methylglutaconyl-CoA (R04138, EC 6.4.1.4). Catalysed by 3-methylcrotonyl-CoA carboxylase alpha subunit: liuD (TUM18999_24130); 3-methylcrotonyl-CoA carboxylase beta subunit: liuB (TUM18999_24150).
(7) 3-Methylglutaconyl-CoA <=> (S)-3-Hydroxy-3-methylglutaryl-CoA. (S)-3-Hydroxy-3-methylglutaryl-CoA <=> 3-Methylglutaconyl-CoA + H2O (R02085, EC 4.2.1.18). Catalysed by methylglutaconyl-CoA hydratase: TUM18999_24140.
(8) (S)-3-Hydroxy-3-methylglutaryl-CoA <=> Acetoacetate. (S)-3-Hydroxy-3-methylglutaryl-CoA <=> Acetyl-CoA + Acetoacetate (R01360, EC 4.1.3.4). Catalysed by hydroxymethylglutaryl-CoA lyase: liuE (TUM18999_24120).

Ubiquinone biosynthesis, prokaryotes, chorismate (+ polyprenyl-PP) => ubiquinol (module M00117, complete in this genome)
(1) Chorismate <=> 4-Hydroxybenzoate. 4-Hydroxybenzoate + Pyruvate <=> Chorismate (R01302, EC 4.1.3.40). Catalysed by chorismate lyase: ubiC (TUM18999_01300).
(2) 4-Hydroxybenzoate + all-trans-Polyprenyl diphosphate <=> 4-Hydroxy-3-polyprenylbenzoate. all-trans-Polyprenyl diphosphate + 4-Hydroxybenzoate <=> 4-Hydroxy-3-polyprenylbenzoate + Diphosphate (R05000, EC 2.5.1.39). Catalysed by 4-hydroxybenzoate polyprenyltransferase: ubiA (TUM18999_01290).
(3) 4-Hydroxy-3-polyprenylbenzoate <=> 2-Polyprenylphenol. 2-Polyprenylphenol + CO2 <=> 4-Hydroxy-3-polyprenylbenzoate (R04985, EC 4.1.1.98). Catalysed by 4-hydroxy-3-polyprenylbenzoate decarboxylase: ubiD (TUM18999_03770); flavin prenyltransferase: ubiX_1 (TUM18999_09460), ubiX_2 (TUM18999_10670).
(4) 2-Polyprenylphenol <=> 2-Polyprenyl-6-hydroxyphenol. 2-Polyprenylphenol + NADPH + H+ + Oxygen <=> 2-Polyprenyl-6-hydroxyphenol + NADP+ + H2O (R08768, EC 1.14.13.240). Catalysed by 2-polyprenylphenol 6-hydroxylase: TUM18999_03960.
(5) 2-Polyprenyl-6-hydroxyphenol <=> 2-Polyprenyl-6-methoxyphenol. 2-Polyprenyl-6-hydroxyphenol + S-Adenosyl-L-methionine <=> 2-Polyprenyl-6-methoxyphenol + S-Adenosyl-L-homocysteine (R08769, EC 2.1.1.222). Catalysed by 2-polyprenyl-6-hydroxyphenyl methylase / 3-demethylubiquinone-9 3-methyltransferase: ubiG (TUM18999_16530).
(6) 2-Polyprenyl-6-methoxyphenol <=> 2-Methoxy-6-all-trans-polyprenyl-1,4-benzoquinol. 2-Polyprenyl-6-methoxyphenol + Oxygen <=> 2-Methoxy-6-all-trans-polyprenyl-1,4-benzoquinol + H2O (R12658, EC 1.14.13.-). Catalysed by 2-octaprenyl-6-methoxyphenol hydroxylase: ubiH (TUM18999_03940).
(7) 2-Methoxy-6-all-trans-polyprenyl-1,4-benzoquinol <=> 5-Methoxy-2-methyl-3-(all-trans-polyprenyl)benzene-1,4-diol. S-Adenosyl-L-methionine + 2-Methoxy-6-all-trans-polyprenyl-1,4-benzoquinol <=> S-Adenosyl-L-homocysteine + 5-Methoxy-2-methyl-3-(all-trans-polyprenyl)benzene-1,4-diol (R09737, EC 2.1.1.201). Catalysed by demethylmenaquinone methyltransferase / 2-methoxy-6-polyprenyl-1,4-benzoquinol methylase: ubiE (TUM18999_56320).
(8) 5-Methoxy-2-methyl-3-(all-trans-polyprenyl)benzene-1,4-diol <=> 3-Demethylubiquinol. 5-Methoxy-2-methyl-3-(all-trans-polyprenyl)benzene-1,4-diol + Reduced acceptor + Oxygen <=> 3-Demethylubiquinol + Acceptor + H2O (R12067, EC 1.14.99.60). Catalysed by 3-demethoxyubiquinol 3-hydroxylase: coq7 (TUM18999_07730), TUM18999_26930.
(9) 3-Demethylubiquinol <=> Ubiquinol. S-Adenosyl-L-methionine + 3-Demethylubiquinol <=> S-Adenosyl-L-homocysteine + Ubiquinol (R12657, EC 2.1.1.64). Catalysed by 2-polyprenyl-6-hydroxyphenyl methylase / 3-demethylubiquinone-9 3-methyltransferase: ubiG.

Lysine degradation, bacteria, L-lysine => glutarate => succinate/acetyl-CoA (module M00957, complete in this genome)
(1) L-Lysine <=> 5-Aminopentanamide. L-Lysine + Oxygen <=> 5-Aminopentanamide + CO2 + H2O (R00449, EC 1.13.12.2). Catalysed by lysine 2-monooxygenase: TUM18999_06990.
(2) 5-Aminopentanamide <=> 5-Aminopentanoate. 5-Aminopentanamide + H2O <=> 5-Aminopentanoate + Ammonia (R02273, EC 3.5.1.30). Catalysed by 5-aminopentanamidase: TUM18999_06980.
(3) 5-Aminopentanoate <=> 5-Oxopentanoate. 5-Aminopentanoate + 2-Oxoglutarate <=> 5-Oxopentanoate + L-Glutamate (R02274, EC 2.6.1.48). Catalysed by 5-aminovalerate/4-aminobutyrate aminotransferase: davT (TUM18999_59600).
(4) 5-Oxopentanoate <=> Glutarate. 5-Oxopentanoate + NAD+ + H2O <=> Glutarate + NADH + H+ (R02401, EC 1.2.1.20). Catalysed by succinate-semialdehyde dehydrogenase / glutarate-semialdehyde dehydrogenase: davD_1 (TUM18999_28770), davD_2 (TUM18999_59610).
(5) Glutarate + 2-Oxoglutarate <=> (S)-2-Hydroxyglutarate + Succinate. Reaction R12216. No gene is listed for this step.
(6) (S)-2-Hydroxyglutarate <=> 2-Oxoglutarate. Reaction R12217. No gene is listed for this step.
(7) From the product of step 4: Glutarate <=> Glutaryl-CoA. Glutarate + Succinyl-CoA <=> Glutaryl-CoA + Succinate (R13035, EC 2.8.3.-). Catalysed by glutaryl-CoA transferase: TUM18999_60160.
(8) Glutaryl-CoA <=> Crotonoyl-CoA. Glutaryl-CoA + Electron-transferring flavoprotein <=> Crotonoyl-CoA + Reduced electron-transferring flavoprotein + CO2 (R02488, EC 1.3.8.6). Catalysed by glutaryl-CoA dehydrogenase: TUM18999_60170.
(9) Crotonoyl-CoA <=> (S)-3-Hydroxybutanoyl-CoA. Reaction R03026 (paaF, TUM18999_48240, TUM18999_23600, fadB), as in step 26 of module M00087.
(10) (S)-3-Hydroxybutanoyl-CoA <=> Acetoacetyl-CoA. Reaction R01975 (TUM18999_23600, fadB), as in step 27 of module M00087.
(11) Acetoacetyl-CoA <=> Acetyl-CoA. Reaction R00238 (TUM18999_23590, atoB_1, TUM18999_29250, TUM18999_35070, TUM18999_51060, atoB_2, TUM18999_53760, fadA, TUM18999_38270, TUM18999_42930), as in step 28 of module M00087.

Deoxyribonucleotide biosynthesis, ADP/GDP/CDP/UDP => dATP/dGTP/dCTP/dUTP (module M00053, complete in this genome)
(1) ADP <=> dADP. dADP + Thioredoxin disulfide + H2O <=> Thioredoxin + ADP (R02017, EC 1.17.4.1). Catalysed by ribonucleoside-diphosphate reductase alpha chain: nrdJa (TUM18999_00850), nrdA (TUM18999_43140); ribonucleoside-diphosphate reductase beta chain: nrdB (TUM18999_43150).
(2) dADP <=> dATP. ATP + dADP <=> ADP + dATP (R01137, EC 2.7.4.6). Catalysed by nucleoside-diphosphate kinase: ndk (TUM18999_49460).
(3) New starting compound: GDP <=> dGDP. dGDP + Thioredoxin disulfide + H2O <=> GDP + Thioredoxin (R02019, EC 1.17.4.1). Catalysed by ribonucleoside-diphosphate reductase alpha chain: nrdJa, nrdA; ribonucleoside-diphosphate reductase beta chain: nrdB.
(4) dGDP <=> dGTP. ATP + dGDP <=> ADP + dGTP (R01857, EC 2.7.4.6). Catalysed by nucleoside-diphosphate kinase: ndk.
(5) New starting compound: CDP <=> dCDP. dCDP + Thioredoxin disulfide + H2O <=> Thioredoxin + CDP (R02024, EC 1.17.4.1). Catalysed by ribonucleoside-diphosphate reductase alpha chain: nrdJa, nrdA; ribonucleoside-diphosphate reductase beta chain: nrdB.
(6) dCDP <=> dCTP. ATP + dCDP <=> ADP + dCTP (R02326, EC 2.7.4.6). Catalysed by nucleoside-diphosphate kinase: ndk.
(7) New starting compound: UDP <=> dUDP. dUDP + Thioredoxin disulfide + H2O <=> Thioredoxin + UDP (R02018, EC 1.17.4.1). Catalysed by ribonucleoside-diphosphate reductase alpha chain: nrdJa, nrdA; ribonucleoside-diphosphate reductase beta chain: nrdB.
(8) dUDP <=> dUTP. ATP + dUDP <=> ADP + dUTP (R02331, EC 2.7.4.6). Catalysed by nucleoside-diphosphate kinase: ndk.

Gluconeogenesis, oxaloacetate => fructose-6P (module M00003, complete in this genome)
(1) Oxaloacetate <=> Phosphoenolpyruvate. ATP + Oxaloacetate <=> ADP + Phosphoenolpyruvate + CO2 (R00341, EC 4.1.1.49). Catalysed by phosphoenolpyruvate carboxykinase (ATP): pckA (TUM18999_58160).
(2) Phosphoenolpyruvate <=> 2-Phospho-D-glycerate. 2-Phospho-D-glycerate <=> Phosphoenolpyruvate + H2O (R00658, EC 4.2.1.11). Catalysed by enolase 1/2/3: eno (TUM18999_46070).
(3) 2-Phospho-D-glycerate <=> 3-Phospho-D-glycerate (R01518, EC 5.4.2.12). Catalysed by 2,3-bisphosphoglycerate-independent phosphoglycerate mutase: gpmI (TUM18999_56950).
(4) 3-Phospho-D-glycerate <=> 3-Phospho-D-glyceroyl phosphate. ATP + 3-Phospho-D-glycerate <=> ADP + 3-Phospho-D-glyceroyl phosphate (R01512, EC 2.7.2.3). Catalysed by phosphoglycerate kinase: pgk (TUM18999_05840).
(5) 3-Phospho-D-glyceroyl phosphate <=> D-Glyceraldehyde 3-phosphate. D-Glyceraldehyde 3-phosphate + Orthophosphate + NAD+ <=> 3-Phospho-D-glyceroyl phosphate + NADH + H+ (R01061, EC 1.2.1.12). Catalysed by glyceraldehyde 3-phosphate dehydrogenase (phosphorylating): TUM18999_14990, TUM18999_18170.
(6) D-Glyceraldehyde 3-phosphate <=> Glycerone phosphate (R01015, EC 5.3.1.1). Catalysed by triosephosphate isomerase (TIM): tpiA (TUM18999_52770).
(7) Glycerone phosphate + D-Glyceraldehyde 3-phosphate <=> D-Fructose 1,6-bisphosphate. D-Fructose 1,6-bisphosphate <=> Glycerone phosphate + D-Glyceraldehyde 3-phosphate (R01068, EC 4.1.2.13). Catalysed by fructose-bisphosphate aldolase, class II: fba (TUM18999_05870); fructose-bisphosphate aldolase / 2-amino-3,7-dideoxy-D-threo-hept-6-ulosonate synthase: TUM18999_11980.
(8) D-Fructose 1,6-bisphosphate <=> D-Fructose 6-phosphate. D-Fructose 1,6-bisphosphate + H2O <=> D-Fructose 6-phosphate + Orthophosphate (R00762, EC 3.1.3.11). Catalysed by fructose-1,6-bisphosphatase I: fbp (TUM18999_56650).

Benzoate degradation, benzoate => catechol / methylbenzoate => methylcatechol (module M00551, complete in this genome)
(1) Benzoate <=> (1R,6S)-1,6-Dihydroxycyclohexa-2,4-diene-1-carboxylate. Benzoate + NADH + H+ + Oxygen <=> (1R,6S)-1,6-Dihydroxycyclohexa-2,4-diene-1-carboxylate + NAD+ (R05621, EC 1.14.12.10). Catalysed by benzoate/toluate 1,2-dioxygenase subunit alpha: xylX (TUM18999_29720); benzoate/toluate 1,2-dioxygenase subunit beta: xylY (TUM18999_29730); benzoate/toluate 1,2-dioxygenase reductase component: xylZ (TUM18999_29740).
(2) (1R,6S)-1,6-Dihydroxycyclohexa-2,4-diene-1-carboxylate <=> Catechol. (1R,6S)-1,6-Dihydroxycyclohexa-2,4-diene-1-carboxylate + NAD+ <=> Catechol + NADH + CO2 + H+ (R00813, EC 1.3.1.25). Catalysed by dihydroxycyclohexadiene carboxylate dehydrogenase: xylL (TUM18999_29750).
(3) New starting compound: Toluate <=> cis-1,2-Dihydroxy-4-methylcyclohexa-3,5-diene-1-carboxylate. Toluate + Oxygen + NADH + H+ <=> cis-1,2-Dihydroxy-4-methylcyclohexa-3,5-diene-1-carboxylate + NAD+ (R05290, EC 1.14.12.-). Catalysed by benzoate/toluate 1,2-dioxygenase subunit alpha: xylX; benzoate/toluate 1,2-dioxygenase subunit beta: xylY; benzoate/toluate 1,2-dioxygenase reductase component: xylZ.
(4) cis-1,2-Dihydroxy-4-methylcyclohexa-3,5-diene-1-carboxylate <=> 4-Methylcatechol. cis-1,2-Dihydroxy-4-methylcyclohexa-3,5-diene-1-carboxylate + NAD+ <=> 4-Methylcatechol + CO2 + NADH + H+ (R05292, EC 1.3.1.67). Catalysed by dihydroxycyclohexadiene carboxylate dehydrogenase: xylL.
(5) New starting compound: o-Toluate <=> 1,2-Dihydroxy-6-methylcyclohexa-3,5-dienecarboxylate. o-Toluate + Oxygen + NADH + H+ <=> 1,2-Dihydroxy-6-methylcyclohexa-3,5-dienecarboxylate + NAD+ (R05428, EC 1.14.12.-). Catalysed by benzoate/toluate 1,2-dioxygenase subunit alpha: xylX; benzoate/toluate 1,2-dioxygenase subunit beta: xylY; benzoate/toluate 1,2-dioxygenase reductase component: xylZ.
(6) 1,2-Dihydroxy-6-methylcyclohexa-3,5-dienecarboxylate <=> 2,3-Dihydroxytoluene. 1,2-Dihydroxy-6-methylcyclohexa-3,5-dienecarboxylate + NAD+ <=> 2,3-Dihydroxytoluene + NADH + CO2 + H+ (R05314, EC 1.3.1.68). Catalysed by dihydroxycyclohexadiene carboxylate dehydrogenase: xylL.
(7) New starting compound: m-Methylbenzoate <=> 1,6-Dihydroxy-5-methylcyclohexa-2,4-dienecarboxylate. m-Methylbenzoate + NADH + Oxygen + H+ <=> 1,6-Dihydroxy-5-methylcyclohexa-2,4-dienecarboxylate + NAD+ (R05665, EC 1.14.12.-). Catalysed by benzoate/toluate 1,2-dioxygenase subunit alpha: xylX; benzoate/toluate 1,2-dioxygenase subunit beta: xylY; benzoate/toluate 1,2-dioxygenase reductase component: xylZ.
(8) 1,6-Dihydroxy-5-methylcyclohexa-2,4-dienecarboxylate <=> 2,3-Dihydroxytoluene. 1,6-Dihydroxy-5-methylcyclohexa-2,4-dienecarboxylate + NAD+ <=> 2,3-Dihydroxytoluene + CO2 + NADH + H+ (R05309, EC 1.3.1.-). Catalysed by dihydroxycyclohexadiene carboxylate dehydrogenase: xylL.

Siroheme biosynthesis, glutamyl-tRNA => siroheme (module M00846, complete in this genome)
(1) L-Glutamyl-tRNA(Glu) <=> (S)-4-Amino-5-oxopentanoate. Reaction R04109 (hemA), as in step 2 of module M00121.
(2) (S)-4-Amino-5-oxopentanoate <=> 5-Aminolevulinate. Reaction R02272 (hemL, TUM18999_60870), as in step 3 of module M00121.
(3) 5-Aminolevulinate <=> Porphobilinogen. Reaction R00036 (TUM18999_03720), as in step 4 of module M00121.
(4) Porphobilinogen <=> Hydroxymethylbilane. Reaction R00084 (hemC), as in step 5 of module M00121.
(5) Hydroxymethylbilane <=> Uroporphyrinogen III. Reaction R03165 (hemD), as in step 6 of module M00121.
(6) Uroporphyrinogen III <=> Precorrin 2. 2 S-Adenosyl-L-methionine + Uroporphyrinogen III <=> 2 S-Adenosyl-L-homocysteine + Precorrin 2 (R03194, EC 2.1.1.107). Catalysed by uroporphyrin-III C-methyltransferase / precorrin-2 dehydrogenase / sirohydrochlorin ferrochelatase: cysG (TUM18999_26420); uroporphyrin-III C-methyltransferase: TUM18999_19830; uroporphyrin-III C-methyltransferase: TUM18999_03500.
(7) Precorrin 2 <=> Sirohydrochlorin. Precorrin 2 + NAD+ <=> Sirohydrochlorin + NADH + H+ (R03947, EC 1.3.1.76). Catalysed by uroporphyrin-III C-methyltransferase / precorrin-2 dehydrogenase / sirohydrochlorin ferrochelatase: cysG.
(8) Sirohydrochlorin <=> Siroheme. Siroheme + 2 H+ <=> Fe2+ + Sirohydrochlorin (R02864, EC 4.99.1.4). Catalysed by uroporphyrin-III C-methyltransferase / precorrin-2 dehydrogenase / sirohydrochlorin ferrochelatase: cysG.

PreQ1 biosynthesis, GTP => 7-Aminomethyl-7-deazaguanine (module M00988, complete in this genome)
(1) GTP <=> Formamidopyrimidine nucleoside triphosphate. Reaction R00428 (folE2_1, folE1, folE2_2), as in step 1 of module M00126.
(2) Formamidopyrimidine nucleoside triphosphate <=> 2,5-Diaminopyrimidine nucleoside triphosphate. Reaction R05046 (folE2_1, folE1, folE2_2), as in step 2 of module M00126.
(3) 2,5-Diaminopyrimidine nucleoside triphosphate <=> 2,5-Diamino-6-(5'-triphosphoryl-3',4'-trihydroxy-2'-oxopentyl)-amino-4-oxopyrimidine. Reaction R05048 (folE2_1, folE1, folE2_2), as in step 3 of module M00126.
(4) 2,5-Diamino-6-(5'-triphosphoryl-3',4'-trihydroxy-2'-oxopentyl)-amino-4-oxopyrimidine <=> 7,8-Dihydroneopterin 3'-triphosphate. Reaction R04639 (folE2_1, folE1, folE2_2), as in step 4 of module M00126.
(5) 7,8-Dihydroneopterin 3'-triphosphate <=> 6-Carboxy-5,6,7,8-tetrahydropterin. 7,8-Dihydroneopterin 3'-triphosphate + H2O <=> 6-Carboxy-5,6,7,8-tetrahydropterin + Acetaldehyde + Triphosphate (R09959, EC 4.1.2.50). Catalysed by 6-pyruvoyltetrahydropterin/6-carboxytetrahydropterin synthase: TUM18999_21970.
(6) 6-Carboxy-5,6,7,8-tetrahydropterin <=> 7-Carboxy-7-carbaguanine. 6-Carboxy-5,6,7,8-tetrahydropterin <=> 7-Carboxy-7-carbaguanine + Ammonia (R10002, EC 4.3.99.3). Catalysed by 7-carboxy-7-deazaguanine synthase: queE (TUM18999_45090).
(7) 7-Carboxy-7-carbaguanine <=> 7-Cyano-7-carbaguanine. 2 ATP + Ammonia + 7-Carboxy-7-carbaguanine <=> 2 AMP + 2 Diphosphate + 7-Cyano-7-carbaguanine (R09978, EC 6.3.4.20). Catalysed by 7-cyano-7-deazaguanine synthase: queC (TUM18999_45080).
(8) 7-Cyano-7-carbaguanine <=> 7-Aminomethyl-7-carbaguanine. 7-Aminomethyl-7-carbaguanine + 2 NADP+ <=> 7-Cyano-7-carbaguanine + 2 NADPH + 2 H+ (R07605, EC 1.7.1.13). Catalysed by 7-cyano-7-deazaguanine reductase: queF (TUM18999_25660).

Methylcitrate cycle (module M00982, complete in this genome)
(1) Oxaloacetate + Propanoyl-CoA <=> 2-Methylcitrate. 2-Methylcitrate + CoA <=> Propanoyl-CoA + Oxaloacetate + H2O (R00931, EC 2.3.3.5). Catalysed by 2-methylcitrate synthase: prpC.
(2) 2-Methylcitrate <=> 2-Methyl-trans-aconitate. 2-Methylcitrate <=> 2-Methyl-trans-aconitate + H2O (R11263, EC 4.2.1.117). Catalysed by 2-methylcitrate dehydratase (2-methyl-trans-aconitate forming): TUM18999_19710.
(3) 2-Methyl-trans-aconitate <=> (Z)-But-2-ene-1,2,3-tricarboxylate (R11264, EC 5.3.3.-). Catalysed by 2-methylaconitate isomerase: TUM18999_19720.
(4) (Z)-But-2-ene-1,2,3-tricarboxylate <=> (2S,3R)-3-Hydroxybutane-1,2,3-tricarboxylate. (2S,3R)-3-Hydroxybutane-1,2,3-tricarboxylate <=> (Z)-But-2-ene-1,2,3-tricarboxylate + H2O (R04425, EC 4.2.1.99). Catalysed by aconitate hydratase 2 / 2-methylisocitrate dehydratase: acnB; aconitate hydratase A / 2-methylisocitrate dehydratase: acnA.
(5) (2S,3R)-3-Hydroxybutane-1,2,3-tricarboxylate <=> Succinate. (2S,3R)-3-Hydroxybutane-1,2,3-tricarboxylate <=> Pyruvate + Succinate (R00409, EC 4.1.3.30). Catalysed by isocitrate/methylisocitrate lyase: TUM18999_26200; methylisocitrate lyase: prpB (TUM18999_19690).
(6) Succinate <=> Fumarate. Reaction R02164 (sdhA, sdhB, TUM18999_22410, sdhD), as in step 8 of module M00009.
(7) Fumarate <=> (S)-Malate. Reaction R01082 (TUM18999_14170, fumC1, fumC2), as in step 9 of module M00009.
(8) (S)-Malate <=> Oxaloacetate. Reaction R00361 (mqo1, mqo2), as in step 10 of module M00009.

Shikimate pathway, phosphoenolpyruvate + erythrose-4P => chorismate (module M00022, complete in this genome)
(1) Phosphoenolpyruvate + D-Erythrose 4-phosphate <=> 2-Dehydro-3-deoxy-D-arabino-heptonate 7-phosphate. Phosphoenolpyruvate + D-Erythrose 4-phosphate + H2O <=> 2-Dehydro-3-deoxy-D-arabino-heptonate 7-phosphate + Orthophosphate (R01826, EC 2.5.1.54). Catalysed by 3-deoxy-7-phosphoheptulonate synthase: TUM18999_08540, TUM18999_19460, TUM18999_37250.
(2) 2-Dehydro-3-deoxy-D-arabino-heptonate 7-phosphate <=> 3-Dehydroquinate. 2-Dehydro-3-deoxy-D-arabino-heptonate 7-phosphate <=> 3-Dehydroquinate + Orthophosphate (R03083, EC 4.2.3.4). Catalysed by 3-dehydroquinate synthase: TUM18999_31320, aroB (TUM18999_56080).
(3) 3-Dehydroquinate <=> 3-Dehydroshikimate. 3-Dehydroquinate <=> 3-Dehydroshikimate + H2O (R03084, EC 4.2.1.10). Catalysed by 3-dehydroquinate dehydratase II: aroQ2 (TUM18999_29470), aroQ1 (TUM18999_54090).
(4) 3-Dehydroshikimate <=> Shikimate. Shikimate + NADP+ <=> 3-Dehydroshikimate + NADPH + H+ (R02413, EC 1.1.1.25). Catalysed by shikimate dehydrogenase: aroE_1 (TUM18999_00240), aroE_2 (TUM18999_26880).
(5) Shikimate <=> Shikimate 3-phosphate. ATP + Shikimate <=> ADP + Shikimate 3-phosphate (R02412, EC 2.7.1.71). Catalysed by shikimate kinase: aroK (TUM18999_56090).
(6) Shikimate 3-phosphate <=> 5-O-(1-Carboxyvinyl)-3-phosphoshikimate. Phosphoenolpyruvate + Shikimate 3-phosphate <=> Orthophosphate + 5-O-(1-Carboxyvinyl)-3-phosphoshikimate (R03460, EC 2.5.1.19). Catalysed by cyclohexadieny/prephenate dehydrogenase / 3-phosphoshikimate 1-carboxyvinyltransferase: aroA (TUM18999_16600).
(7) 5-O-(1-Carboxyvinyl)-3-phosphoshikimate <=> Chorismate. 5-O-(1-Carboxyvinyl)-3-phosphoshikimate <=> Chorismate + Orthophosphate (R01714, EC 4.2.3.5). Catalysed by chorismate synthase: aroC (TUM18999_23250).

Pyridoxal phosphate biosynthesis, erythrose-4P => pyridoxal-P (module M00124, complete in this genome)
(1) D-Erythrose 4-phosphate <=> 4-Phospho-D-erythronate. D-Erythrose 4-phosphate + NAD+ + H2O <=> 4-Phospho-D-erythronate + NADH + H+ (R01825, EC 1.2.1.72). Catalysed by D-erythrose 4-phosphate dehydrogenase: epd (TUM18999_05830).
(2) 4-Phospho-D-erythronate <=> 2-Oxo-3-hydroxy-4-phosphobutanoate. 4-Phospho-D-erythronate + NAD+ <=> 2-Oxo-3-hydroxy-4-phosphobutanoate + NADH + H+ (R04210, EC 1.1.1.290). Catalysed by erythronate-4-phosphate dehydrogenase: pdxB (TUM18999_22210).
(3) 2-Oxo-3-hydroxy-4-phosphobutanoate <=> O-Phospho-4-hydroxy-L-threonine. O-Phospho-4-hydroxy-L-threonine + 2-Oxoglutarate <=> 2-Oxo-3-hydroxy-4-phosphobutanoate + L-Glutamate (R05085, EC 2.6.1.52). Catalysed by phosphoserine aminotransferase: serC (TUM18999_16570).
(4) O-Phospho-4-hydroxy-L-threonine <=> 2-Amino-3-oxo-4-phosphonooxybutyrate. O-Phospho-4-hydroxy-L-threonine + NAD+ <=> 2-Amino-3-oxo-4-phosphonooxybutyrate + NADH + H+ (R05681, EC 1.1.1.262). Catalysed by 4-hydroxythreonine-4-phosphate dehydrogenase: pdxA1 (TUM18999_07510).
(5) 2-Amino-3-oxo-4-phosphonooxybutyrate <=> 3-Amino-2-oxopropyl phosphate. 2-Amino-3-oxo-4-phosphonooxybutyrate <=> 3-Amino-2-oxopropyl phosphate + CO2 (R07406, EC 1.1.1.262). Catalysed by 4-hydroxythreonine-4-phosphate dehydrogenase: pdxA1.
(6) 3-Amino-2-oxopropyl phosphate <=> Pyridoxine phosphate. 3-Amino-2-oxopropyl phosphate + 1-Deoxy-D-xylulose 5-phosphate <=> Pyridoxine phosphate + Orthophosphate + 2 H2O (R05838, EC 2.6.99.2). Catalysed by pyridoxine 5-phosphate synthase: pdxJ (TUM18999_43850).
(7) Pyridoxine phosphate <=> Pyridoxal phosphate. Pyridoxine phosphate + Oxygen <=> Hydrogen peroxide + Pyridoxal phosphate (R00278, EC 1.4.3.5). Catalysed by pyridoxamine 5'-phosphate oxidase: pdxH (TUM18999_14840).

Betaine degradation, bacteria, betaine => pyruvate (module M00975, complete in this genome)
(1) Betaine <=> N,N-Dimethylglycine. Betaine + NADH + H+ + Oxygen <=> N,N-Dimethylglycine + NAD+ + Formaldehyde + H2O (R13016, EC 1.14.13.251). Catalysed by glycine betaine monooxygenase A: gbcA (TUM18999_06360); glycine betaine monooxygenase B: gbcB_1 (TUM18999_06370).
(2) N,N-Dimethylglycine <=> Sarcosine. N,N-Dimethylglycine + 2 Oxidized ferredoxin + H2O <=> Sarcosine + Formaldehyde + 2 Reduced ferredoxin + 2 H+ (R13028, EC 1.5.7.3). Catalysed by N,N-dimethylglycine/sarcosine dehydrogenase: dgcA (TUM18999_06200); N,N-dimethylglycine/sarcosine dehydrogenase ferredoxin subunit: dgcB (TUM18999_06190); N,N-dimethylglycine/sarcosine catabolism electron transfer flavoprotein subunit alpha: TUM18999_06180; N,N-dimethylglycine/sarcosine catabolism electron transfer flavoprotein subunit beta: TUM18999_06170.
(3) Sarcosine <=> Glycine. Sarcosine + H2O + Oxygen <=> Glycine + Formaldehyde + Hydrogen peroxide (R00610, EC 1.5.3.1). Catalysed by sarcosine oxidase, subunit alpha: TUM18999_06440; sarcosine oxidase, subunit beta: soxB_1 (TUM18999_06420); sarcosine oxidase, subunit delta: soxD (TUM18999_06430); sarcosine oxidase, subunit gamma: soxG-1 (TUM18999_06450). Alternatively: Sarcosine + Tetrahydrofolate + Oxygen <=> Glycine + 5,10-Methylenetetrahydrofolate + Hydrogen peroxide (R12967, EC 1.5.3.24). Catalysed by sarcosine oxidase, subunit alpha: TUM18999_06440; sarcosine oxidase, subunit beta: soxB_1; sarcosine oxidase, subunit delta: soxD; sarcosine oxidase, subunit gamma: soxG-1. Alternatively: Sarcosine + 2 Oxidized ferredoxin + H2O <=> Glycine + Formaldehyde + 2 Reduced ferredoxin + 2 H+ (R13029, EC 1.5.7.3). Catalysed by N,N-dimethylglycine/sarcosine dehydrogenase: dgcA; N,N-dimethylglycine/sarcosine dehydrogenase ferredoxin subunit: dgcB; N,N-dimethylglycine/sarcosine catabolism electron transfer flavoprotein subunit alpha: TUM18999_06180; N,N-dimethylglycine/sarcosine catabolism electron transfer flavoprotein subunit beta: TUM18999_06170.
(4) Glycine <=> L-Serine. 5,10-Methylenetetrahydrofolate + Glycine + H2O <=> Tetrahydrofolate + L-Serine (R00945, EC 2.1.2.1). Catalysed by glycine hydroxymethyltransferase: glyA1_1 (TUM18999_06410), glyA2 (TUM18999_11330), glyA1_2 (TUM18999_48200).
(5) L-Serine <=> Pyruvate. L-Serine <=> Pyruvate + Ammonia (R00220, EC 4.3.1.17, 4.3.1.19). Catalysed by L-serine dehydratase: sdaB (TUM18999_06140), sdaA (TUM18999_32700); threonine dehydratase: ilvA1 (TUM18999_04740), ilvA2 (TUM18999_10950); L-serine/L-threonine ammonia-lyase: TUM18999_29180.

UDP-MurNAc biosynthesis, Fru-6P => UDP-MurNAc (module M00995, complete in this genome)
(1) D-Fructose 6-phosphate <=> D-Glucosamine 6-phosphate. L-Glutamine + D-Fructose 6-phosphate <=> L-Glutamate + D-Glucosamine 6-phosphate (R00768, EC 2.6.1.16). Catalysed by glutamine---fructose-6-phosphate transaminase (isomerizing): glmS (TUM18999_61560).
(2) D-Glucosamine 6-phosphate <=> alpha-D-Glucosamine 1-phosphate. alpha-D-Glucosamine 1-phosphate <=> D-Glucosamine 6-phosphate (R02060, EC 5.4.2.10). Catalysed by phosphoglucosamine mutase: glmM (TUM18999_52780).
(3) alpha-D-Glucosamine 1-phosphate <=> N-Acetyl-alpha-D-glucosamine 1-phosphate. Acetyl-CoA + alpha-D-Glucosamine 1-phosphate <=> CoA + N-Acetyl-alpha-D-glucosamine 1-phosphate (R05332, EC 2.3.1.157). Catalysed by bifunctional UDP-N-acetylglucosamine pyrophosphorylase / glucosamine-1-phosphate N-acetyltransferase: glmU (TUM18999_61580).
(4) N-Acetyl-alpha-D-glucosamine 1-phosphate <=> UDP-N-acetyl-alpha-D-glucosamine. UTP + N-Acetyl-alpha-D-glucosamine 1-phosphate <=> Diphosphate + UDP-N-acetyl-alpha-D-glucosamine (R00416, EC 2.7.7.23). Catalysed by bifunctional UDP-N-acetylglucosamine pyrophosphorylase / glucosamine-1-phosphate N-acetyltransferase: glmU.
(5) UDP-N-acetyl-alpha-D-glucosamine <=> UDP-N-acetyl-3-(1-carboxyvinyl)-D-glucosamine. Phosphoenolpyruvate + UDP-N-acetyl-alpha-D-glucosamine <=> UDP-N-acetyl-3-(1-carboxyvinyl)-D-glucosamine + Orthophosphate (R00660, EC 2.5.1.7). Catalysed by UDP-N-acetylglucosamine 1-carboxyvinyltransferase: murA (TUM18999_13000).
(6) UDP-N-acetyl-3-(1-carboxyvinyl)-D-glucosamine <=> UDP-N-acetylmuramate. UDP-N-acetylmuramate + NAD+ <=> UDP-N-acetyl-3-(1-carboxyvinyl)-D-glucosamine + NADH + H+ (R03191, EC 1.3.1.98). Catalysed by UDP-N-acetylmuramate dehydrogenase: murB (TUM18999_18420). Alternatively: UDP-N-acetylmuramate + NADP+ <=> UDP-N-acetyl-3-(1-carboxyvinyl)-D-glucosamine + NADPH + H+ (R03192, EC 1.3.1.98). Catalysed by UDP-N-acetylmuramate dehydrogenase: murB.

Tryptophan biosynthesis, chorismate => tryptophan (module M00023, complete in this genome)
(1) Chorismate <=> Anthranilate. Chorismate + Ammonia <=> Anthranilate + Pyruvate + H2O (R00985, EC 4.1.3.27). Catalysed by anthranilate synthase component I: trpE (TUM18999_07660); anthranilate synthase component II: trpG (TUM18999_07670). Alternatively: Chorismate + L-Glutamine <=> Anthranilate + Pyruvate + L-Glutamate (R00986, EC 4.1.3.27). Catalysed by anthranilate synthase component I: trpE; anthranilate synthase component II: trpG.
(2) Anthranilate <=> N-(5-Phospho-D-ribosyl)anthranilate. N-(5-Phospho-D-ribosyl)anthranilate + Diphosphate <=> Anthranilate + 5-Phospho-alpha-D-ribose 1-diphosphate (R01073, EC 2.4.2.18). Catalysed by anthranilate phosphoribosyltransferase: trpD (TUM18999_07680).
(3) N-(5-Phospho-D-ribosyl)anthranilate <=> 1-(2-Carboxyphenylamino)-1-deoxy-D-ribulose 5-phosphate (R03509, EC 5.3.1.24). Catalysed by phosphoribosylanthranilate isomerase: trpF (TUM18999_17100).
(4) 1-(2-Carboxyphenylamino)-1-deoxy-D-ribulose 5-phosphate <=> Indoleglycerol phosphate. 1-(2-Carboxyphenylamino)-1-deoxy-D-ribulose 5-phosphate <=> Indoleglycerol phosphate + CO2 + H2O (R03508, EC 4.1.1.48). Catalysed by indole-3-glycerol phosphate synthase: trpC (TUM18999_07690).
(5) Indoleglycerol phosphate <=> L-Tryptophan. L-Serine + Indoleglycerol phosphate <=> L-Tryptophan + D-Glyceraldehyde 3-phosphate + H2O (R02722, EC 4.2.1.20). Catalysed by tryptophan synthase alpha chain: trpA (TUM18999_00310); tryptophan synthase beta chain: trpB (TUM18999_00320).

Ornithine biosynthesis, glutamate => ornithine (module M00028, complete in this genome)
(1) L-Glutamate <=> N-Acetyl-L-glutamate. Acetyl-CoA + L-Glutamate <=> CoA + N-Acetyl-L-glutamate (R00259, EC 2.3.1.1). Catalysed by glutamate N-acetyltransferase / amino-acid N-acetyltransferase: argJ (TUM18999_13510); amino-acid N-acetyltransferase: argA (TUM18999_58320); N-acetylglutamate synthase: TUM18999_12180.
(2) N-Acetyl-L-glutamate <=> N-Acetyl-L-glutamate 5-phosphate. ATP + N-Acetyl-L-glutamate <=> ADP + N-Acetyl-L-glutamate 5-phosphate (R02649, EC 2.7.2.8). Catalysed by acetylglutamate kinase: argB (TUM18999_02070).
